MAG1 (Sahak212/metabolic_models): pentose phosphate pathway (non-oxidative branch) II
Organism: an organism or community that the file does not name
8 reactions and 3 genes.

1. diphosphate:D-fructose-6-phosphate 1-phosphotransferase (rxn00551_c0), EC 2.7.1.90
   PPi + D-fructose-6-phosphate -> H+ + Phosphate + D-fructose-1,6-bisphosphate  (cytosol)
   Genes: gnl_Prokka_MAG1_2_2343141_2342122

2. D-fructose-1,6-bisphosphate D-glyceraldehyde-3-phosphate-lyase (glycerone-phosphate-forming) (rxn00786_c0), EC 4.1.2.13, 4.1.2.7
   D-fructose-1,6-bisphosphate <-> Glycerone-phosphate + Glyceraldehyde3-phosphate  (cytosol)
   Genes: gnl_Prokka_MAG1_2_376314_375229

3. Sedoheptulose 1,7-bisphosphate D-glyceraldehyde-3-phosphate-lyase (rxn01334_c0), EC 4.1.2.13, 4.1.2.7
   Sedoheptulose 1,7-bisphosphate <-> Glycerone-phosphate + D-Erythrose4-phosphate  (cytosol)
   Genes: gnl_Prokka_MAG1_2_376314_375229

4. D-Fructose 1-phosphate D-glyceraldehyde-3-phosphate-lyase (rxn01870_c0), EC 4.1.2.13, 4.1.2.7
   D-fructose-1-phosphate <-> Glycerone-phosphate + D-Glyceraldehyde  (cytosol)
   Genes: gnl_Prokka_MAG1_2_376314_375229

5. beta-D-fructose-1,6-bisphosphate D-glyceraldehyde-3-phosphate-lyase (glycerone-phosphate-forming) (rxn15116_c0), EC 4.1.2.13, 4.1.2.7
   1,6-di-O-phosphonato-beta-D-fructofuranose <-> Glycerone-phosphate + Glyceraldehyde3-phosphate  (cytosol)
   Genes: gnl_Prokka_MAG1_2_376314_375229

6. D-ribose-5-phosphate aldose-ketose-isomerase (rxn00777_c0), EC 5.3.1.6
   ribose-5-phosphate <-> D-Ribulose5-phosphate  (cytosol)
   Genes: gnl_Prokka_MAG1_2_2033501_2032869

7. D-ribose-5-phosphate aldose-ketose-isomerase (rxn15114_c0), EC 5.3.1.6
   alpha-D-Ribose 5-phosphate <-> D-Ribulose5-phosphate  (cytosol)
   Genes: gnl_Prokka_MAG1_2_2033501_2032869

8. diphosphate:beta-D-fructose-6-phosphate 1-phosphotransferase (rxn15298_c0), EC 2.7.1.90
   PPi + 6-O-phosphonato-beta-D-fructofuranose -> H+ + Phosphate + 1,6-di-O-phosphonato-beta-D-fructofuranose  (cytosol)
   Genes: gnl_Prokka_MAG1_2_2343141_2342122